Pathway: Carbon metabolism - Methanocaldococcus vulcanius
KEGG pathway mvu01200
Organism: Methanocaldococcus vulcanius (Prokaryotes > Archaea > Methanobacteriota > Methanocaldococcus)
Projected from a reference pathway through KEGG orthologs, so not all of it need apply to this organism.
Class: Pathway map

Carbon metabolism is the most basic aspect of life. This map presents an overall view of central carbon metabolism, where the number of carbons is shown for each compound denoted by a circle, excluding a cofactor (CoA, CoM, THF, or THMPT) that is replaced by an asterisk. The map contains carbon utilization pathways of glycolysis (map00010), pentose phosphate pathway (map00030), and citrate cycle (map00020), and six known carbon fixation pathways (map00710 and map00720) as well as some pathways of methane metabolism (map00680). The six carbon fixation pathways are: (1) reductive pentose phosphate cycle (Calvin cycle) in plants and cyanobacteria that perform oxygenic photosynthesis, (2) reductive citrate cycle in photosynthetic green sulfur bacteria and some chemolithoautotrophs, (3) 3-hydroxypropionate bi-cycle in photosynthetic green nonsulfur bacteria, two variants of 4-hydroxybutyrate pathways in Crenarchaeota called (4) hydroxypropionate-hydroxybutyrate cycle and (5) dicarboxylate-hydroxybutyrate cycle, and (6) reductive acetyl-CoA pathway in methanogenic bacteria.

## Glycolysis (Embden-Meyerhof pathway), glucose => pyruvate (module M00001, complete in this genome)
(1) alpha-D-Glucose => alpha-D-Glucose 6-phosphate. alpha-D-Glucose + ADP <=> alpha-D-Glucose 6-phosphate + AMP (R09085, EC 2.7.1.147). Catalysed by ADP-dependent phosphofructokinase/glucokinase: Metvu_0786.
(2) alpha-D-Glucose 6-phosphate <=> D-Fructose 6-phosphate (R13199, EC 5.3.1.9). Catalysed by glucose-6-phosphate isomerase: Metvu_0785.
(3) D-Fructose 6-phosphate => D-Fructose 1,6-bisphosphate. ADP + D-Fructose 6-phosphate <=> AMP + D-Fructose 1,6-bisphosphate (R05805, EC 2.7.1.146). Catalysed by ADP-dependent phosphofructokinase/glucokinase: Metvu_0786.
(4) D-Fructose 1,6-bisphosphate <=> Glycerone phosphate + D-Glyceraldehyde 3-phosphate (R01068, EC 4.1.2.13). Catalysed by fructose 1,6-bisphosphate aldolase/phosphatase: Metvu_0943; fructose-bisphosphate aldolase / 6-deoxy-5-ketofructose 1-phosphate synthase: Metvu_0368; fructose-bisphosphate aldolase / 2-amino-3,7-dideoxy-D-threo-hept-6-ulosonate synthase: Metvu_1437.
(5) Glycerone phosphate <=> D-Glyceraldehyde 3-phosphate. D-Glyceraldehyde 3-phosphate <=> Glycerone phosphate (R01015, EC 5.3.1.1). Catalysed by triosephosphate isomerase (TIM): Metvu_1713.
(6) D-Glyceraldehyde 3-phosphate <=> 3-Phospho-D-glyceroyl phosphate. D-Glyceraldehyde 3-phosphate + Orthophosphate + NAD+ <=> 3-Phospho-D-glyceroyl phosphate + NADH + H+ (R01061, EC 1.2.1.59). Catalysed by glyceraldehyde-3-phosphate dehydrogenase (NAD(P)+) (phosphorylating): Metvu_0390. Alternatively: D-Glyceraldehyde 3-phosphate + Orthophosphate + NADP+ <=> 3-Phospho-D-glyceroyl phosphate + NADPH + H+ (R01063, EC 1.2.1.59). Catalysed by glyceraldehyde-3-phosphate dehydrogenase (NAD(P)+) (phosphorylating): Metvu_0390.
(7) 3-Phospho-D-glyceroyl phosphate <=> 3-Phospho-D-glycerate. ATP + 3-Phospho-D-glycerate <=> ADP + 3-Phospho-D-glyceroyl phosphate (R01512, EC 2.7.2.3). Catalysed by phosphoglycerate kinase: Metvu_0544.
* Alternative to steps 6-7: D-Glyceraldehyde 3-phosphate => 3-Phospho-D-glycerate. D-Glyceraldehyde 3-phosphate + H2O + 2 Oxidized ferredoxin <=> 3-Phospho-D-glycerate + 2 H+ + 2 Reduced ferredoxin (R07159, EC 1.2.7.6). Catalysed by glyceraldehyde-3-phosphate dehydrogenase (ferredoxin): Metvu_1517.
(8) 3-Phospho-D-glycerate <=> 2-Phospho-D-glycerate. 2-Phospho-D-glycerate <=> 3-Phospho-D-glycerate (R01518, EC 5.4.2.12). Catalysed by 2,3-bisphosphoglycerate-independent phosphoglycerate mutase: Metvu_0722, Metvu_0779.
(9) 2-Phospho-D-glycerate <=> Phosphoenolpyruvate. 2-Phospho-D-glycerate <=> Phosphoenolpyruvate + H2O (R00658, EC 4.2.1.11). Catalysed by enolase 1/2/3: Metvu_1625.
(10) Phosphoenolpyruvate => Pyruvate. ATP + Pyruvate <=> ADP + Phosphoenolpyruvate (R00200, EC 2.7.1.40). Catalysed by pyruvate kinase: Metvu_1106.

## Methanogenesis, CO2 => methane (module M00567, complete in this genome)
(1) CO2 <=> Formylmethanofuran. Formylmethanofuran + 2 Oxidized ferredoxin + H2O <=> Methanofuran + 2 Reduced ferredoxin + CO2 + 2 H+ (R03015, EC 1.2.7.12). Catalysed by formylmethanofuran dehydrogenase subunit A: Metvu_0799; formylmethanofuran dehydrogenase subunit B: Metvu_0713, Metvu_1491; formylmethanofuran dehydrogenase subunit C: Metvu_0797; formylmethanofuran dehydrogenase subunit D: Metvu_0800; 4Fe-4S ferredoxin: Metvu_0803; 4Fe-4S ferredoxin: Metvu_0802; 4Fe-4S ferredoxin: Metvu_0801; formylmethanofuran dehydrogenase subunit E: Metvu_0708.
(2) Formylmethanofuran => 5-Formyl-5,6,7,8-tetrahydromethanopterin. Formylmethanofuran + 5,6,7,8-Tetrahydromethanopterin <=> Methanofuran + 5-Formyl-5,6,7,8-tetrahydromethanopterin (R03390, EC 2.3.1.101). Catalysed by formylmethanofuran--tetrahydromethanopterin N-formyltransferase: Metvu_0497.
(3) 5-Formyl-5,6,7,8-tetrahydromethanopterin <=> 5,10-Methenyltetrahydromethanopterin. 5,10-Methenyltetrahydromethanopterin + H2O <=> 5-Formyl-5,6,7,8-tetrahydromethanopterin + H+ (R03464, EC 3.5.4.27). Catalysed by methenyltetrahydromethanopterin cyclohydrolase: Metvu_1361.
(4) 5,10-Methenyltetrahydromethanopterin => 5,10-Methylenetetrahydromethanopterin. 5,10-Methylenetetrahydromethanopterin + Coenzyme F420 + H+ <=> 5,10-Methenyltetrahydromethanopterin + Reduced coenzyme F420 (R04456, EC 1.5.98.1). Catalysed by methylenetetrahydromethanopterin dehydrogenase: Metvu_0302. Alternatively: 5,10-Methenyltetrahydromethanopterin + Hydrogen <=> 5,10-Methylenetetrahydromethanopterin + H+ (R04455, EC 1.12.98.2). Catalysed by 5,10-methenyltetrahydromethanopterin hydrogenase: Metvu_0027.
(5) 5,10-Methylenetetrahydromethanopterin => 5-Methyl-5,6,7,8-tetrahydromethanopterin. 5,10-Methylenetetrahydromethanopterin + Reduced coenzyme F420 <=> 5-Methyl-5,6,7,8-tetrahydromethanopterin + Coenzyme F420 (R04464, EC 1.5.98.2). Catalysed by 5,10-methylenetetrahydromethanopterin reductase: Metvu_0160.
(6) 5-Methyl-5,6,7,8-tetrahydromethanopterin + Coenzyme M => 2-(Methylthio)ethanesulfonate. 5-Methyl-5,6,7,8-tetrahydromethanopterin + Coenzyme M + 2 Sodium cation(side 1) <=> 5,6,7,8-Tetrahydromethanopterin + 2-(Methylthio)ethanesulfonate + 2 Sodium cation(side 2) (R04347, EC 7.2.1.4). Catalysed by tetrahydromethanopterin S-methyltransferase subunit A: Metvu_0154; tetrahydromethanopterin S-methyltransferase subunit B: Metvu_0153; tetrahydromethanopterin S-methyltransferase subunit C: Metvu_0152; tetrahydromethanopterin S-methyltransferase subunit D: Metvu_0151; tetrahydromethanopterin S-methyltransferase subunit E: Metvu_0150; tetrahydromethanopterin S-methyltransferase subunit F: Metvu_0155; tetrahydromethanopterin S-methyltransferase subunit G: Metvu_0156; tetrahydromethanopterin S-methyltransferase subunit H: Metvu_0157.
(7) 2-(Methylthio)ethanesulfonate + Coenzyme B => Methane + Coenzyme M 7-mercaptoheptanoylthreonine-phosphate heterodisulfide. Coenzyme B + 2-(Methylthio)ethanesulfonate <=> Coenzyme M 7-mercaptoheptanoylthreonine-phosphate heterodisulfide + Methane (R04541, EC 2.8.4.1). Catalysed by methyl-coenzyme M reductase alpha subunit: Metvu_0149, Metvu_1194; methyl-coenzyme M reductase beta subunit: Metvu_0145, Metvu_1192; methyl-coenzyme M reductase gamma subunit: Metvu_0148, Metvu_1193.
(8) Coenzyme M 7-mercaptoheptanoylthreonine-phosphate heterodisulfide => Coenzyme B + Coenzyme M. Coenzyme B + Coenzyme M + 2 Oxidized ferredoxin <=> Coenzyme M 7-mercaptoheptanoylthreonine-phosphate heterodisulfide + 2 Reduced ferredoxin + 2 H+ (R11931, EC 1.8.7.3). Catalysed by heterodisulfide reductase subunit A2: Metvu_0714, Metvu_1485; heterodisulfide reductase subunit B2: Metvu_0280, Metvu_0442; heterodisulfide reductase subunit C2: Metvu_0281, Metvu_0443. Alternatively: Coenzyme B + Coenzyme M + 2 Coenzyme F420 + 2 Reduced ferredoxin + 2 H+ <=> Coenzyme M 7-mercaptoheptanoylthreonine-phosphate heterodisulfide + 2 Reduced coenzyme F420 + 2 Oxidized ferredoxin (R11928, EC 1.8.98.4). Catalysed by heterodisulfide reductase subunit A2: Metvu_0714, Metvu_1485; heterodisulfide reductase subunit B2: Metvu_0280, Metvu_0442; heterodisulfide reductase subunit C2: Metvu_0281, Metvu_0443. Alternatively: Coenzyme B + Coenzyme M + 2 Reduced ferredoxin + 2 H+ <=> Coenzyme M 7-mercaptoheptanoylthreonine-phosphate heterodisulfide + 2 Oxidized ferredoxin + 2 Hydrogen (R11943, EC 1.8.98.5). Catalysed by heterodisulfide reductase subunit A2: Metvu_0714, Metvu_1485; heterodisulfide reductase subunit B2: Metvu_0280, Metvu_0442; heterodisulfide reductase subunit C2: Metvu_0281, Metvu_0443; F420-non-reducing hydrogenase large subunit: Metvu_0716, Metvu_1488; F420-non-reducing hydrogenase iron-sulfur subunit: Metvu_0718, Metvu_1486; F420-non-reducing hydrogenase small subunit: Metvu_0717, Metvu_1487. Alternatively: Coenzyme B + Coenzyme M + 2 Reduced ferredoxin + 2 CO2 + 2 H+ <=> Coenzyme M 7-mercaptoheptanoylthreonine-phosphate heterodisulfide + 2 Oxidized ferredoxin + 2 Formate (R11944, EC 1.8.98.6). Catalysed by formate dehydrogenase (coenzyme F420) beta subunit: Metvu_0710; heterodisulfide reductase subunit A2: Metvu_0714, Metvu_1485; heterodisulfide reductase subunit B2: Metvu_0280, Metvu_0442; heterodisulfide reductase subunit C2: Metvu_0281, Metvu_0443; F420-non-reducing hydrogenase iron-sulfur subunit: Metvu_0718, Metvu_1486; formate dehydrogenase (coenzyme F420) alpha subunit: Metvu_0711, Metvu_1163.

## Incomplete reductive citrate cycle, acetyl-CoA => oxoglutarate (module M00620, complete in this genome)
(1) Acetyl-CoA <=> Pyruvate. 2 Reduced ferredoxin + Acetyl-CoA + CO2 + 2 H+ <=> 2 Oxidized ferredoxin + Pyruvate + CoA (R01196, EC 1.2.7.1, 1.2.7.11). Catalysed by pyruvate ferredoxin oxidoreductase alpha subunit: Metvu_1159; pyruvate ferredoxin oxidoreductase beta subunit: Metvu_1160; pyruvate ferredoxin oxidoreductase delta subunit: Metvu_1158; pyruvate ferredoxin oxidoreductase gamma subunit: Metvu_1157; 2-oxoglutarate/2-oxoacid ferredoxin oxidoreductase subunit alpha: Metvu_0694; 2-oxoglutarate/2-oxoacid ferredoxin oxidoreductase subunit beta: Metvu_1237.
(2) Pyruvate => Oxaloacetate. ATP + Pyruvate + HCO3- <=> ADP + Orthophosphate + Oxaloacetate (R00344, EC 6.4.1.1). Catalysed by pyruvate carboxylase subunit A: Metvu_0876; pyruvate carboxylase subunit B: Metvu_0878.
(3) Oxaloacetate <=> (S)-Malate. (S)-Malate + NAD+ <=> Oxaloacetate + NADH + H+ (R00342, EC 1.1.1.37). Catalysed by malate dehydrogenase: Metvu_0361.
(4) (S)-Malate <=> Fumarate. (S)-Malate <=> Fumarate + H2O (R01082, EC 4.2.1.2). Catalysed by fumarate hydratase subunit alpha: Metvu_0518; fumarate hydratase subunit beta: Metvu_0788.
(5) Fumarate <=> Succinate. Fumarate + Coenzyme M + Coenzyme B <=> Succinate + Coenzyme M 7-mercaptoheptanoylthreonine-phosphate heterodisulfide (R10660, EC 1.3.4.1). Catalysed by fumarate reductase (CoM/CoB) subunit A: Metvu_1286; fumarate reductase (CoM/CoB) subunit B: Metvu_1248.
(6) Succinate <=> Succinyl-CoA. ATP + Succinate + CoA <=> ADP + Orthophosphate + Succinyl-CoA (R00405, EC 6.2.1.5). Catalysed by succinyl-CoA synthetase alpha subunit: Metvu_0393; succinyl-CoA synthetase beta subunit: Metvu_1599.
(7) Succinyl-CoA <=> 2-Oxoglutarate. 2 Reduced ferredoxin + Succinyl-CoA + CO2 + 2 H+ <=> 2 Oxidized ferredoxin + 2-Oxoglutarate + CoA (R01197, EC 1.2.7.11, 1.2.7.3). Catalysed by 2-oxoglutarate/2-oxoacid ferredoxin oxidoreductase subunit alpha: Metvu_0694; 2-oxoglutarate/2-oxoacid ferredoxin oxidoreductase subunit beta: Metvu_1237; 2-oxoglutarate ferredoxin oxidoreductase subunit delta: Metvu_1461; 2-oxoglutarate ferredoxin oxidoreductase subunit gamma: Metvu_1238.

## Pentose phosphate pathway, non-oxidative phase, fructose-6P => ribose-5P (module M00007, complete in this genome)
(1) D-Fructose 6-phosphate + D-Glyceraldehyde 3-phosphate <=> D-Erythrose 4-phosphate + D-Xylulose 5-phosphate (R01067, EC 2.2.1.1). Catalysed by transketolase: Metvu_1558, Metvu_1560.
(2) D-Erythrose 4-phosphate + D-Fructose 6-phosphate <=> Sedoheptulose 7-phosphate + D-Glyceraldehyde 3-phosphate. Sedoheptulose 7-phosphate + D-Glyceraldehyde 3-phosphate <=> D-Erythrose 4-phosphate + D-Fructose 6-phosphate (R08575, EC 2.2.1.2). Catalysed by transaldolase: Metvu_1451.
(3) Sedoheptulose 7-phosphate + D-Glyceraldehyde 3-phosphate <=> D-Ribose 5-phosphate + D-Xylulose 5-phosphate (R01641, EC 2.2.1.1). Catalysed by transketolase: Metvu_1558, Metvu_1560.
(4) D-Xylulose 5-phosphate <=> D-Ribulose 5-phosphate. D-Ribulose 5-phosphate <=> D-Xylulose 5-phosphate (R01529, EC 5.1.3.1). Catalysed by ribulose-phosphate 3-epimerase: Metvu_1559.
(5) D-Ribulose 5-phosphate <=> D-Ribose 5-phosphate. D-Ribose 5-phosphate <=> D-Ribulose 5-phosphate (R01056, EC 5.3.1.6). Catalysed by ribose 5-phosphate isomerase A: Metvu_0167.

## Acetyl-CoA pathway, CO2 => acetyl-CoA (module M00422, complete in this genome)
(1) CO2 <=> CO. CO + H2O + 2 Oxidized ferredoxin <=> CO2 + 2 Reduced ferredoxin + 2 H+ (R07157, EC 1.2.7.4). Catalysed by anaerobic carbon-monoxide dehydrogenase, CODH/ACS complex subunit alpha: Metvu_1187; anaerobic carbon-monoxide dehydrogenase, CODH/ACS complex subunit epsilon: Metvu_1186; anaerobic carbon-monoxide dehydrogenase iron sulfur subunit: Metvu_1161, Metvu_1162, Metvu_1185; anaerobic carbon-monoxide dehydrogenase catalytic subunit: Metvu_0628.
(2) CO => Acetyl-CoA. Acetyl-CoA + 5,6,7,8-Tetrahydromethanopterin <=> CoA + 5-Methyl-5,6,7,8-tetrahydromethanopterin + CO (R09096). Catalysed by acetyl-CoA decarbonylase/synthase, CODH/ACS complex subunit beta: Metvu_0967, Metvu_1184; acetyl-CoA decarbonylase/synthase, CODH/ACS complex subunit delta: Metvu_1052; acetyl-CoA decarbonylase/synthase, CODH/ACS complex subunit gamma: Metvu_1053. Alternatively: Acetyl-CoA + Tetrahydrosarcinapterin <=> CoA + 5-Methyl-H4SPT + CO (R10219). Catalysed by acetyl-CoA decarbonylase/synthase, CODH/ACS complex subunit beta: Metvu_0967, Metvu_1184; acetyl-CoA decarbonylase/synthase, CODH/ACS complex subunit delta: Metvu_1052; acetyl-CoA decarbonylase/synthase, CODH/ACS complex subunit gamma: Metvu_1053.

## Pentose phosphate pathway, archaea, fructose-6P => ribose-5P (module M00580, complete in this genome)
(1) D-Fructose 6-phosphate <=> D-arabino-Hex-3-ulose 6-phosphate. D-arabino-Hex-3-ulose 6-phosphate <=> D-Fructose 6-phosphate (R05339, EC 5.3.1.27). Catalysed by 6-phospho-3-hexuloisomerase: Metvu_0392.
(2) D-arabino-Hex-3-ulose 6-phosphate <=> D-Ribulose 5-phosphate. D-Ribulose 5-phosphate + Formaldehyde <=> D-arabino-Hex-3-ulose 6-phosphate (R05338, EC 4.1.2.43). Catalysed by 3-hexulose-6-phosphate synthase: Metvu_0541; bifunctional enzyme Fae/Hps: Metvu_1176.
(3) D-Ribulose 5-phosphate <=> D-Ribose 5-phosphate. Reaction R01056 (Metvu_0167), as in step 5 of module M00007.

## Reductive pentose phosphate cycle (Calvin cycle) (module M00165, partly present)
(1) CO2 + D-Ribulose 1,5-bisphosphate => 3-Phospho-D-glycerate. D-Ribulose 1,5-bisphosphate + CO2 + H2O <=> 2 3-Phospho-D-glycerate (R00024, EC 4.1.1.39). Catalysed by ribulose-bisphosphate carboxylase large chain: Metvu_0984.
(2) 3-Phospho-D-glycerate <=> 3-Phospho-D-glyceroyl phosphate. Reaction R01512 (Metvu_0544), as in step 7 of module M00001.
(3) 3-Phospho-D-glyceroyl phosphate <=> D-Glyceraldehyde 3-phosphate. Reaction R01061 (Metvu_0390), as in step 6 of module M00001. Alternatively: Reaction R01063 (Metvu_0390), as in step 6 of module M00001.
(4) D-Glyceraldehyde 3-phosphate <=> Glycerone phosphate. Reaction R01015 (Metvu_1713), as in step 5 of module M00001.
(5) D-Glyceraldehyde 3-phosphate + Glycerone phosphate <=> D-Fructose 1,6-bisphosphate. Reaction R01068 (Metvu_0943, Metvu_0368, Metvu_1437), as in step 4 of module M00001.
(6) D-Fructose 1,6-bisphosphate => D-Fructose 6-phosphate. D-Fructose 1,6-bisphosphate + H2O <=> D-Fructose 6-phosphate + Orthophosphate (R00762, EC 3.1.3.11). Catalysed by fructose 1,6-bisphosphate aldolase/phosphatase: Metvu_0943.
(7) D-Fructose 6-phosphate + D-Glyceraldehyde 3-phosphate <=> D-Erythrose 4-phosphate + D-Xylulose 5-phosphate. Reaction R01067 (Metvu_1558, Metvu_1560), as in step 1 of module M00007.
(8) D-Erythrose 4-phosphate + Glycerone phosphate => Sedoheptulose 1,7-bisphosphate. Reaction R01829. No gene is listed for this step.
(9) From the product of step 7: D-Erythrose 4-phosphate + D-Fructose 6-phosphate <=> Sedoheptulose 7-phosphate + D-Glyceraldehyde 3-phosphate. Reaction R08575 (Metvu_1451), as in step 2 of module M00007.
(10) From the product of step 8: Sedoheptulose 1,7-bisphosphate => Sedoheptulose 7-phosphate. Reaction R01845. No gene is listed for this step.
(11) Sedoheptulose 7-phosphate + D-Glyceraldehyde 3-phosphate <=> D-Ribose 5-phosphate + D-Xylulose 5-phosphate. Reaction R01641 (Metvu_1558, Metvu_1560), as in step 3 of module M00007.
(12) D-Ribose 5-phosphate <=> D-Ribulose 5-phosphate. Reaction R01056 (Metvu_0167), as in step 5 of module M00007.
(13) From the product of step 11: D-Xylulose 5-phosphate <=> D-Ribulose 5-phosphate. Reaction R01529 (Metvu_1559), as in step 4 of module M00007.
(14) D-Ribulose 5-phosphate => D-Ribulose 1,5-bisphosphate. Reaction R01523. No gene is listed for this step.

## Serine biosynthesis, glycerate-3P => serine (module M00020, partly present)
(1) 3-Phospho-D-glycerate => 3-Phosphonooxypyruvate. 3-Phospho-D-glycerate + NAD+ <=> 3-Phosphonooxypyruvate + NADH + H+ (R01513, EC 1.1.1.95). Catalysed by D-3-phosphoglycerate dehydrogenase / 2-oxoglutarate reductase: Metvu_1427.
(2) 3-Phosphonooxypyruvate => O-Phospho-L-serine. Reaction R04173. No gene is listed for this step.
(3) O-Phospho-L-serine => L-Serine. O-Phospho-L-serine + H2O <=> L-Serine + Orthophosphate (R00582, EC 3.1.3.3). Catalysed by phosphoserine phosphatase: Metvu_1678.

## Further reactions
* Acetoacetyl-CoA <=> Acetyl-CoA. 2 Acetyl-CoA <=> CoA + Acetoacetyl-CoA (R00238, EC 2.3.1.9). Catalysed by acetyl-CoA C-acetyltransferase: Metvu_0550.
* Pyruvate => Phosphoenolpyruvate. ATP + Pyruvate + H2O <=> AMP + Phosphoenolpyruvate + Orthophosphate (R00199, EC 2.7.9.2). Catalysed by pyruvate, water dikinase: Metvu_0945.
* D-Ribulose 1,5-bisphosphate => 2-Phosphoglycolate + 3-Phospho-D-glycerate. D-Ribulose 1,5-bisphosphate + Oxygen <=> 3-Phospho-D-glycerate + 2-Phosphoglycolate (R03140, EC 4.1.1.39). Catalysed by ribulose-bisphosphate carboxylase large chain: Metvu_0984.
* Glycine => L-Serine. 5,10-Methylenetetrahydrofolate + Glycine + H2O <=> Tetrahydrofolate + L-Serine (R00945, EC 2.1.2.1). Catalysed by glycine hydroxymethyltransferase: Metvu_0753.
* Glycine => Ammonia. Glycine + Tetrahydrofolate + NAD+ <=> 5,10-Methylenetetrahydrofolate + Ammonia + CO2 + NADH + H+ (R01221, EC 1.4.1.27). Catalysed by dihydrolipoyl dehydrogenase: Metvu_1312.
* 5-Methyltetrahydrofolate + CO => Acetyl-CoA + Tetrahydrofolate. Tetrahydrofolate + Acetyl-CoA <=> 5-Methyltetrahydrofolate + CoA + CO (R10243, EC 2.1.1.258, 2.3.1.169). Catalysed by acetyl-CoA decarbonylase/synthase, CODH/ACS complex subunit delta: Metvu_1052; acetyl-CoA decarbonylase/synthase, CODH/ACS complex subunit gamma: Metvu_1053.
* Dihydrolipoylprotein => Lipoylprotein. Dihydrolipoylprotein + NAD+ <=> Lipoylprotein + NADH + H+ (R03815, EC 1.8.1.4). Catalysed by dihydrolipoyl dehydrogenase: Metvu_1312.
* D-Ribose 5-phosphate <=> 5-Phospho-alpha-D-ribose 1-diphosphate. ATP + D-Ribose 5-phosphate <=> AMP + 5-Phospho-alpha-D-ribose 1-diphosphate (R01049, EC 2.7.6.1). Catalysed by ribose-phosphate pyrophosphokinase: Metvu_1388.
* Pyruvate => Acetyl-CoA. Pyruvate + CoA + NAD+ <=> Acetyl-CoA + CO2 + NADH + H+ (R00209, EC 1.2.1.104). Catalysed by dihydrolipoyl dehydrogenase: Metvu_1312.
* 2-Oxoglutarate => Succinyl-CoA. 2-Oxoglutarate + CoA + NAD+ <=> Succinyl-CoA + CO2 + NADH + H+ (R08549, EC 1.2.1.105). Catalysed by dihydrolipoyl dehydrogenase: Metvu_1312.
* alpha-D-Glucose 6-phosphate <=> beta-D-Fructose 6-phosphate (R02740, EC 5.3.1.9). Catalysed by glucose-6-phosphate isomerase: Metvu_0785.
* Formylmethanofuran => Formate. Formylmethanofuran + H2O <=> Formate + Methanofuran (R08060, EC 1.2.7.12). Catalysed by formylmethanofuran dehydrogenase subunit A: Metvu_0799; formylmethanofuran dehydrogenase subunit B: Metvu_0713, Metvu_1491; formylmethanofuran dehydrogenase subunit C: Metvu_0797; formylmethanofuran dehydrogenase subunit D: Metvu_0800; 4Fe-4S ferredoxin: Metvu_0803; 4Fe-4S ferredoxin: Metvu_0802; 4Fe-4S ferredoxin: Metvu_0801; formylmethanofuran dehydrogenase subunit E: Metvu_0708.
* Formate => CO2. Formate + Coenzyme F420 <=> CO2 + Reduced coenzyme F420 (R10797, EC 1.17.98.3). Catalysed by formate dehydrogenase (coenzyme F420) beta subunit: Metvu_0710; formate dehydrogenase (coenzyme F420) alpha subunit: Metvu_0711, Metvu_1163.
* Links Coenzyme M + 5-Methyl-H4SPT and 2-(Methylthio)ethanesulfonate + Tetrahydrosarcinapterin. 5-Methyl-H4SPT + Coenzyme M + 2 Sodium cation(side 1) <=> Tetrahydrosarcinapterin + 2-(Methylthio)ethanesulfonate + 2 Sodium cation(side 2) (R12291, EC 7.2.1.4). Catalysed by tetrahydromethanopterin S-methyltransferase subunit A: Metvu_0154; tetrahydromethanopterin S-methyltransferase subunit B: Metvu_0153; tetrahydromethanopterin S-methyltransferase subunit C: Metvu_0152; tetrahydromethanopterin S-methyltransferase subunit D: Metvu_0151; tetrahydromethanopterin S-methyltransferase subunit E: Metvu_0150; tetrahydromethanopterin S-methyltransferase subunit F: Metvu_0155; tetrahydromethanopterin S-methyltransferase subunit G: Metvu_0156; tetrahydromethanopterin S-methyltransferase subunit H: Metvu_0157.
* Formaldehyde => 5,10-Methylenetetrahydromethanopterin. 5,6,7,8-Tetrahydromethanopterin + Formaldehyde <=> 5,10-Methylenetetrahydromethanopterin + H2O (R08058, EC 4.2.1.147). Catalysed by bifunctional enzyme Fae/Hps: Metvu_1176.

## Modules complete in this genome
* Glycolysis, core module involving three-carbon compounds (M00002)
* PRPP biosynthesis, ribose-5P => PRPP (M00005)
* Glycolysis (Embden-Meyerhof pathway), glucose => pyruvate (M00001)
* Pentose phosphate pathway, non-oxidative phase, fructose-6P => ribose-5P (M00007)
* Incomplete reductive citrate cycle, acetyl-CoA => oxoglutarate (M00620)
* Acetyl-CoA pathway, CO2 => acetyl-CoA (M00422)
* Methanogenesis, CO2 => methane (M00567)
* Pentose phosphate pathway, archaea, fructose-6P => ribose-5P (M00580)
* Pyruvate oxidation, pyruvate => acetyl-CoA (M00307)
